GCA_013304445.1 (dienerlab/2026_strain_course): L-ornithine biosynthesis I
Organism: an organism or community that the file does not name
4 reactions and 5 genes.

reaction | equation | compartment | EC | gene rule | PMID
rxn01637_c0: N2-Acetyl-L-ornithine:2-oxoglutarate aminotransferase | 2-Oxoglutarate + N-Acetylornithine <=> L-Glutamate + 2-Acetamido-5-oxopentanoate | cytosol | 2.6.1.11 | JAAITA010000002_1_233 | -
rxn00192_c0: Acetyl-CoA:L-glutamate N-acetyltransferase | L-Glutamate + Acetyl-CoA => H+ + CoA + N-Acetyl-L-glutamate | cytosol | 2.3.1.1 | JAAITA010000002_1_235 or JAAITA010000012_1_88 | -
rxn01917_c0: ATP:N-acetyl-L-glutamate 5-phosphotransferase | ATP + N-Acetyl-L-glutamate <=> ADP + n-acetylglutamyl-phosphate | cytosol | 2.7.2.8 | JAAITA010000002_1_234 | -
rxn02465_c0: N-acetyl-L-glutamate-5-semialdehyde:NADP+ 5-oxidoreductase (phosphrylating) | Phosphate + NADP + 2-Acetamido-5-oxopentanoate <=> H+ + NADPH + n-acetylglutamyl-phosphate | cytosol | 1.2.1.38 | JAAITA010000002_1_236 | -

Genes: JAAITA010000002_1_235, JAAITA010000012_1_88, JAAITA010000002_1_233, JAAITA010000002_1_234, JAAITA010000002_1_236